Pathway: alpha-Linolenic acid metabolism - Campylobacter jejuni subsp. jejuni 35925B2
KEGG pathway cjq00592
Organism: Campylobacter jejuni subsp. jejuni 35925B2 (Prokaryotes > Bacteria > Campylobacterota > Campylobacter)
The steps and any description are KEGG's general ones. This genome's genes are matched to them by orthology.
Class: Metabolism > Lipid metabolism

## Reactions
Phosphatidylcholine => (9Z,12Z,15Z)-Octadecatrienoic acid. Phosphatidylcholine + H2O <=> 1-Acyl-sn-glycero-3-phosphocholine + (9Z,12Z,15Z)-Octadecatrienoic acid (R07859, EC 3.1.1.4). Catalysed by phospholipase A1/A2: pldA (UC78_1295).
Phosphatidylcholine => (9Z,12Z,15Z)-Octadecatrienoic acid. Phosphatidylcholine + H2O <=> 2-Acyl-sn-glycero-3-phosphocholine + (9Z,12Z,15Z)-Octadecatrienoic acid (R07860, EC 3.1.1.32). Catalysed by phospholipase A1/A2: pldA.
